Salmonella_typhimurium_LT2_SEED_model (yw595/SEED): D-Galacturonate Utilization
Organism: Salmonella enterica subsp. enterica serovar Typhimurium str. LT2
6 reactions and 5 genes.

reaction | equation | compartment | EC | gene rule | PMID
rxn01457: D-Galacturonate ketol-isomerase | D-Galacturonate ⇌ D-Tagaturonate | cytosol | 5.3.1.12 | peg.3028 | -
rxn01122: D-Altronate hydro-lyase | D-Altronate → H2O + 2-keto-3-deoxygluconate | cytosol | 4.2.1.7 | peg.630 | -
rxn01123: ATP:2-dehydro-3-deoxy-D-gluconate 6-phosphotransferase | ATP + 2-keto-3-deoxygluconate ⇌ ADP + 2-Keto-3-deoxy-6-phosphogluconate | cytosol | 2.7.1.178, 2.7.1.45 | peg.3489 | -
rxn03885: D-mannonate hydro-lyase | D-Mannonate → H2O + 2-keto-3-deoxygluconate | cytosol | 4.2.1.8 | peg.3026 | -
rxn01080: D-Glucuronate ketol-isomerase | Glucuronate ⇌ D-Fructuronate | cytosol | 5.3.1.12 | peg.3028 | -
rxn01775: D-Mannonate:NAD+ 5-oxidoreductase | NAD + D-Mannonate ⇌ NADH + H+ + D-Fructuronate | cytosol | 1.1.1.57 | peg.3027 | -